Organism: Homo sapiens
Category: Metabolite Pathway / Metabolic

## Description
A triglyceride (TG, triacylglycerol, TAG, or triacylglyceride) is an ester derived from glycerol and three fatty acids. Triglycerides are the main constituents of body fat in humans and other animals, as well as vegetable fat. They are also present in the blood to enable the bidirectional transference of adipose fat and blood glucose from the liver, and are a major component of human skin oils. (Wikipedia) De novo biosynthesis of triglycerides is also known as the phosphatidic acid pathway, and it is mainly associated with the liver and adipose tissue. All membrane-localized enzymes are coloured dark green in the image. First, dihydroxyacetone phosphate (or glycerone phosphate) from glycolysis is used by the cytosolic enzyme glycerol-3-phosphate dehydrogenase [NAD(+)] to synthesize sn-glycerol 3-phosphate. Second, the mitochondrial outer membrane enzyme glycerol-3-phosphate acyltransferase esterifies an acyl-group to the sn-1 position of sn-glycerol 3-phosphate to form 1-acyl-sn-glycerol 3-phosphate (lysophosphatidic acid or LPA). The next three steps are localized to the endoplasmic reticulum membrane. The enzyme 1-acyl-sn-glycerol-3-phosphate acyltransferase converts LPA into phosphatidic acid (1,2-diacyl-sn-glycerol 3-phosphate) by esterifying an acyl-group to the sn-2 position of the glycerol backbone. Next, magnesium-dependent phosphatidate phosphatase catalyzes the conversion of phosphatidic acid into diacylglycerol. Last, the enzyme diacylglycerol O-acyltransferase synthesizes triacylglycerol from diacylglycerol and a fatty acyl-CoA.

## Steps
1. NADH + Dihydroxyacetone phosphate + Hydrogen Ion => NAD + Glycerol 3-phosphate; catalysed by Glycerol-3-phosphate dehydrogenase [NAD(+)], cytoplasmic (GPD1)
2. Eicosadienoyl-CoA + Glycerol 3-phosphate => Coenzyme A + LPA(20:2(11Z,14Z)/0:0); catalysed by Glycerol-3-phosphate acyltransferase 1, mitochondrial (GPAM)
3. Eicosapentaenoyl-CoA + LPA(20:2(11Z,14Z)/0:0) => Coenzyme A + PA(20:2(11Z,14Z)/20:5(5Z,8Z,11Z,14Z,17Z)); catalysed by 1-acyl-sn-glycerol-3-phosphate acyltransferase alpha (AGPAT1)
4. Water + PA(20:2(11Z,14Z)/20:5(5Z,8Z,11Z,14Z,17Z)) => DG(20:2(11Z,14Z)/20:5(5Z,8Z,11Z,14Z,17Z)/0:0) + Phosphate; catalysed by Phosphatidate phosphatase LPIN1 (LPIN1)
5. DG(20:2(11Z,14Z)/20:5(5Z,8Z,11Z,14Z,17Z)/0:0) + Eicosadienoyl-CoA => Coenzyme A + TG(20:2(11Z,14Z)/20:5(5Z,8Z,11Z,14Z,17Z)/20:2(11Z,14Z)); catalysed by Diacylglycerol O-acyltransferase 1 (DGAT1)

## Linked pathways
Glycolysis via Dihydroxyacetone phosphate

## Proteins
Glycerol-3-phosphate acyltransferase 1, mitochondrial (GPAM, Q9HCL2); Glycerol-3-phosphate dehydrogenase [NAD(+)], cytoplasmic (GPD1, P21695); 1-acyl-sn-glycerol-3-phosphate acyltransferase alpha (AGPAT1, Q99943); Diacylglycerol O-acyltransferase 1 (DGAT1, O75907); Phosphatidate phosphatase LPIN1 (LPIN1, Q14693)

## Metabolites
Coenzyme A; DG(20:2(11Z,14Z)/20:5(5Z,8Z,11Z,14Z,17Z)/0:0); Dihydroxyacetone phosphate; Eicosadienoyl-CoA; Eicosapentaenoyl-CoA; Glycerol 3-phosphate; Hydrogen Ion; LPA(20:2(11Z,14Z)/0:0); NAD; NADH; PA(20:2(11Z,14Z)/20:5(5Z,8Z,11Z,14Z,17Z)); Phosphate; TG(20:2(11Z,14Z)/20:5(5Z,8Z,11Z,14Z,17Z)/20:2(11Z,14Z)); Water

## References
PMID 18238778, PMID 21873652, PMID 16214399, PMID 8944226, PMID 24549054, PMID 7772607, PMID 14702039, PMID 17974005

Pathway: De Novo Triacylglycerol Biosynthesis TG(20:2(11Z,14Z)/20:5(5Z,8Z,11Z,14Z,17Z)/20:2(11Z,14Z)) (SMP0034738, PW035640)